One subsystem of Path2Models BMID000000142457, a genome-scale metabolic model of Mycoplasma genitalium M6320: 5 reactions and 4 genes.
The model assigns no subsystems; reactions are grouped by the KEGG pathway of their KEGG reaction, so a group may be only a fragment of its pathway. Arrows are two-way because the pipeline did not curate directions.

- beta-D-fructofuranose 6-phosphate(2-) <-> alpha-D-glucose 6-phosphate(2-) in the intracellular. alpha-D-Glucose 6-phosphate ketol-isomerase (EC 5.3.1.9), encoded by CM1_00640.
- 2 H(+) + alpha-D-glucose 6-phosphate(2-) + Protein histidine <-> D-glucopyranose + Protein N(pi)-phospho-L-histidine in the intracellular. Protein-N(pai)-phosphohistidine:sugar N(pai)-phosphotransferase (EC 2.7.1.69), encoded by CM1_00410.
- 2 H(+) + N-acetyl-beta-muramate 6-phosphate + Protein histidine <-> N-acetylmuramate + Protein N(pi)-phospho-L-histidine in the intracellular. Protein-N(pai)-phosphohistidine:sugar N(pai)-phosphotransferase (EC 2.7.1.69), encoded by CM1_00410.
- H(+) + diphosphate(3-) + UDP-D-glucose(2-) <-> H(+) + UTP (3-) + alpha-D-glucose 1-phosphate(2-) in the intracellular. UTP:alpha-D-glucose-1-phosphate uridylyltransferase (EC 2.7.7.9), encoded by CM1_02705.
- UDP-D-glucose(2-) <-> UDP-alpha-D-galactose in the intracellular. UDP-glucose 4-epimerase (EC 5.1.3.2), encoded by CM1_00675.

Genes: CM1_00410, CM1_00640, CM1_02705, CM1_00675

Subsystem: Amino sugar and nucleotide sugar metabolism